One subsystem of ModelinRefCondition_uagmda_c (bgoli/cbmpy-dev), a genome-scale metabolic model of an organism or community that the file does not name: 7 reactions.
The model file names no subsystems; reactions are grouped by the subsystem or pathway that their identifiers have in BiGG, VMH, KEGG or MetaCyc, so a group may be only a fragment of its pathway.

- 2 Oxidized ferredoxin + Phytyl diphosphate + 1,4-Dihydroxy-2-naphthoate -> H+ + CO2 + Diphosphate + 2 Reduced ferredoxin + Demethylphylloquinone in the cytosol. 1,4-dihydroxy-2-naphthoate phytyltransferase, no gene assigned.
- H+ + Homogentisate + Phytyl diphosphate -> CO2 + Diphosphate + 2-Methyl-6-phytylquinol in the cytosol. homogenitisate phytyltransferase (EC 2.5.1.115), no gene assigned.
- 2-Methyl-6-phytylquinol -> delta-Tocopherol in the cytosol. tocopherol cyclase (d) (EC 5.5.1.24), no gene assigned.
- S-Adenosyl-L-methionine + delta-Tocopherol <-> H+ + S-Adenosyl-L-homocysteine + beta-Tocopherol in the cytosol. tocopherol O-methyltransferase(2) (EC 2.1.1.95), no gene assigned.
- S-Adenosyl-L-methionine + 2-Methyl-6-phytylquinol <-> H+ + S-Adenosyl-L-homocysteine + 2,3-Dimethyl-5-phytylquinol in the cytosol. 2-methyl-6-phytylbenzoquinone methyltransferase (EC 2.1.1.295), no gene assigned.
- 2,3-Dimethyl-5-phytylquinol <-> gamma-Tocopherol in the cytosol. tocopherol cyclase (g) (EC 5.5.1.24), no gene assigned.
- S-Adenosyl-L-methionine + gamma-Tocopherol <-> H+ + S-Adenosyl-L-homocysteine + alpha-Tocopherol in the cytosol. tocopherol O-methyltransferase (EC 2.1.1.95), no gene assigned.

Subsystem: Ubiquinone and other pterpenoids biosynthesis